Eubacterium_SEED_model (itsamit/BovineGut): Inositol phosphate metabolism
Organism: an organism or community that the file does not name
6 reactions and 5 genes.
The model file names no subsystems; reactions are grouped by the subsystem or pathway that their identifiers have in BiGG, VMH, KEGG or MetaCyc, so a group may be only a fragment of its pathway.

- H2O + Inositol 1-phosphate → Phosphate + L-Inositol in the cytosol_0. 1D myo Inositol 1 phosphate phosphohydrolase (EC 3.1.3.25), encoded by fig|6666666.1032887.peg.3604.
- ATP + Inositol 1,3,4-trisphosphate ⇌ ADP + Inositol 1,3,4,5-tetrakisphosphate in the cytosol_0. ATP:1D-myo-inositol-1,3,4-trisphosphate 5-phosphotransferase (EC 2.7.1.134, 2.7.1.159), encoded by fig|6666666.1032887.peg.1330 or fig|6666666.1032887.peg.3197.
- ATP + Inositol 1,3,4-trisphosphate ⇌ ADP + Inositol 1,3,4,6-tetrakisphosphate in the cytosol_0. ATP:1D-myo-inositol-1,3,4-trisphosphate 6-phosphotransferase (EC 2.7.1.159), encoded by fig|6666666.1032887.peg.1330 or fig|6666666.1032887.peg.3197.
- H2O + Phytate ⇌ Phosphate + H+ + Inositol 1,2,3,5,6-pentakisphosphate in the cytosol_0. myo inositol hexakisphosphate 4 phosphohydrolase (EC 3.1.3.26, 3.1.3.62), encoded by fig|6666666.1032887.peg.3688.
- H2O + Inositol 4-phosphate → Phosphate + L-Inositol in the cytosol_0. 1D myo Inositol 4 phosphate phosphohydrolase (EC 3.1.3.25), encoded by fig|6666666.1032887.peg.3604.
- H2O + DKDI → H+ + 5-Deoxy glucuronic acid in the cytosol_0. 3D 3 54 Trihydroxycyclohexane 1 2 dione acylhydrolase decyclizing (EC 3.7.1.-, 3.7.1.22), encoded by fig|6666666.1032887.peg.2174.

Genes: fig|6666666.1032887.peg.3604, fig|6666666.1032887.peg.1330, fig|6666666.1032887.peg.3197, fig|6666666.1032887.peg.3688, fig|6666666.1032887.peg.2174